A KEGG organism pathway
Organism: Syntrophotalea acetylenica (Prokaryotes > Bacteria > Thermodesulfobacteriota > Syntrophotalea) (part 1 of 5)
Projected from a reference pathway through KEGG orthologs, so not all of it need apply to this organism.

Reaction sequence 1:
1) Acetyl-CoA + Oxaloacetate <=> Citrate. Citrate + CoA <=> Acetyl-CoA + H2O + Oxaloacetate (R00351, EC 2.3.3.1). Catalysed by citrate synthase: A6070_08690.
2) Citrate <=> Isocitrate. Citrate <=> cis-Aconitate + H2O (R01325, EC 4.2.1.3). Catalysed by aconitate hydratase 2 / 2-methylisocitrate dehydratase: A6070_04370. Then: Isocitrate <=> cis-Aconitate + H2O (R01900, EC 4.2.1.3). Catalysed by aconitate hydratase 2 / 2-methylisocitrate dehydratase: A6070_04370. Alternatively: Citrate <=> Isocitrate (R01324, EC 4.2.1.3). Catalysed by aconitate hydratase 2 / 2-methylisocitrate dehydratase: A6070_04370.
3) Isocitrate <=> 2-Oxoglutarate. Isocitrate + NADP+ <=> Oxalosuccinate + NADPH + H+ (R01899, EC 1.1.1.42). Catalysed by isocitrate dehydrogenase: A6070_10100. Then: Oxalosuccinate <=> 2-Oxoglutarate + CO2 (R00268, EC 1.1.1.42). Catalysed by isocitrate dehydrogenase: A6070_10100. Alternatively: Isocitrate + NADP+ <=> 2-Oxoglutarate + CO2 + NADPH + H+ (R00267, EC 1.1.1.42). Catalysed by isocitrate dehydrogenase: A6070_10100. Alternatively: Isocitrate + NAD+ <=> 2-Oxoglutarate + CO2 + NADH + H+ (R00709, EC 1.1.1.41). Catalysed by isocitrate dehydrogenase (NAD+): A6070_02960.
4) 2-Oxoglutarate + Enzyme N6-(lipoyl)lysine => [Dihydrolipoyllysine-residue succinyltransferase] S-succinyldihydrolipoyllysine. 2-Oxoglutarate + Thiamin diphosphate <=> 3-Carboxy-1-hydroxypropyl-ThPP + CO2 (R00621, EC 1.2.4.2). Catalysed by 2-oxoglutarate dehydrogenase E1 component: sucA (A6070_01530). Then: 3-Carboxy-1-hydroxypropyl-ThPP + Enzyme N6-(lipoyl)lysine <=> [Dihydrolipoyllysine-residue succinyltransferase] S-succinyldihydrolipoyllysine + Thiamin diphosphate (R03316, EC 1.2.4.2). Catalysed by 2-oxoglutarate dehydrogenase E1 component: sucA. Alternatively: 2-Oxoglutarate + Enzyme N6-(lipoyl)lysine <=> [Dihydrolipoyllysine-residue succinyltransferase] S-succinyldihydrolipoyllysine + CO2 (R01700, EC 1.2.4.2). Catalysed by 2-oxoglutarate dehydrogenase E1 component: sucA.
5) [Dihydrolipoyllysine-residue succinyltransferase] S-succinyldihydrolipoyllysine => Succinyl-CoA + Enzyme N6-(dihydrolipoyl)lysine. Succinyl-CoA + Enzyme N6-(dihydrolipoyl)lysine <=> CoA + [Dihydrolipoyllysine-residue succinyltransferase] S-succinyldihydrolipoyllysine (R02570, EC 2.3.1.61). Catalysed by 2-oxoglutarate dehydrogenase E2 component (dihydrolipoamide succinyltransferase): A6070_01525.
6) Enzyme N6-(dihydrolipoyl)lysine <=> Enzyme N6-(lipoyl)lysine. Enzyme N6-(dihydrolipoyl)lysine + NAD+ <=> Enzyme N6-(lipoyl)lysine + NADH + H+ (R07618, EC 1.8.1.4). Catalysed by dihydrolipoyl dehydrogenase: A6070_01780, A6070_06385.
Alternative to steps 4-5: 2-Oxoglutarate <=> Succinyl-CoA. 2 Reduced ferredoxin + Succinyl-CoA + CO2 + 2 H+ <=> 2 Oxidized ferredoxin + 2-Oxoglutarate + CoA (R01197, EC 1.2.7.11, 1.2.7.3). Catalysed by 2-oxoglutarate/2-oxoacid ferredoxin oxidoreductase subunit alpha: A6070_09540, A6070_10130; 2-oxoglutarate/2-oxoacid ferredoxin oxidoreductase subunit beta: A6070_07440, A6070_09535, A6070_10135; 2-oxoglutarate ferredoxin oxidoreductase subunit delta: A6070_07450, A6070_10125; 2-oxoglutarate ferredoxin oxidoreductase subunit gamma: A6070_07435, A6070_10140.
7) Succinyl-CoA <=> Succinate. ATP + Succinate + CoA <=> ADP + Orthophosphate + Succinyl-CoA (R00405, EC 6.2.1.5). Catalysed by succinyl-CoA synthetase alpha subunit: A6070_14560; succinyl-CoA synthetase beta subunit: sucC (A6070_14565).
8) Succinate <=> Fumarate. Quinone + Succinate <=> Hydroquinone + Fumarate (R02164, EC 1.3.5.1). Catalysed by succinate dehydrogenase flavoprotein subunit: sdhA (A6070_13720); succinate dehydrogenase iron-sulfur subunit: A6070_13725; succinate dehydrogenase cytochrome b subunit: A6070_13715.
9) Fumarate <=> (S)-Malate. (S)-Malate <=> Fumarate + H2O (R01082, EC 4.2.1.2). Catalysed by fumarate hydratase, class II: aspA (A6070_14105).
10) (S)-Malate <=> Oxaloacetate. (S)-Malate + NAD+ <=> Oxaloacetate + NADH + H+ (R00342, EC 1.1.1.37). Catalysed by malate dehydrogenase: A6070_10105.

Reaction sequence 2:
1) beta-D-Glucose 6-phosphate <=> D-Glucono-1,5-lactone 6-phosphate. beta-D-Glucose 6-phosphate + NADP+ <=> D-Glucono-1,5-lactone 6-phosphate + NADPH + H+ (R02736, EC 1.1.1.363, 1.1.1.49). Catalysed by glucose-6-phosphate 1-dehydrogenase: A6070_03880. Alternatively: beta-D-Glucose 6-phosphate + NAD+ <=> D-Glucono-1,5-lactone 6-phosphate + NADH + H+ (R10907, EC 1.1.1.363). Catalysed by glucose-6-phosphate 1-dehydrogenase: A6070_03880.
2) D-Glucono-1,5-lactone 6-phosphate <=> 6-Phospho-D-gluconate. D-Glucono-1,5-lactone 6-phosphate + H2O <=> 6-Phospho-D-gluconate (R02035, EC 3.1.1.31). Catalysed by 6-phosphogluconolactonase: A6070_03875.
3) 6-Phospho-D-gluconate <=> D-Ribulose 5-phosphate. 6-Phospho-D-gluconate + NADP+ <=> D-Ribulose 5-phosphate + CO2 + NADPH + H+ (R01528, EC 1.1.1.44). Catalysed by 6-phosphogluconate dehydrogenase: A6070_03885. Alternatively: 6-Phospho-D-gluconate + NAD+ <=> D-Ribulose 5-phosphate + CO2 + NADH + H+ (R10221, EC 1.1.1.343). Catalysed by 6-phosphogluconate dehydrogenase: A6070_03885.
4) D-Ribulose 5-phosphate <=> D-Xylulose 5-phosphate (R01529, EC 5.1.3.1). Catalysed by ribulose-phosphate 3-epimerase: A6070_14530.
5) From the product of step 3: D-Ribulose 5-phosphate <=> D-Ribose 5-phosphate. D-Ribose 5-phosphate <=> D-Ribulose 5-phosphate (R01056, EC 5.3.1.6). Catalysed by ribose 5-phosphate isomerase B: A6070_05945.
6) D-Ribose 5-phosphate + D-Xylulose 5-phosphate <=> Sedoheptulose 7-phosphate + D-Glyceraldehyde 3-phosphate. Sedoheptulose 7-phosphate + D-Glyceraldehyde 3-phosphate <=> D-Ribose 5-phosphate + D-Xylulose 5-phosphate (R01641, EC 2.2.1.1). Catalysed by transketolase: A6070_00575, A6070_13365, A6070_13370.
7) Sedoheptulose 7-phosphate + D-Glyceraldehyde 3-phosphate <=> D-Erythrose 4-phosphate + D-Fructose 6-phosphate (R08575, EC 2.2.1.2). Catalysed by transaldolase: A6070_14570.
8) D-Erythrose 4-phosphate + D-Xylulose 5-phosphate <=> D-Fructose 6-phosphate + D-Glyceraldehyde 3-phosphate. D-Fructose 6-phosphate + D-Glyceraldehyde 3-phosphate <=> D-Erythrose 4-phosphate + D-Xylulose 5-phosphate (R01067, EC 2.2.1.1). Catalysed by transketolase: A6070_00575, A6070_13365, A6070_13370.
9) D-Fructose 6-phosphate <=> alpha-D-Glucose 6-phosphate. alpha-D-Glucose 6-phosphate <=> D-Fructose 6-phosphate (R13199, EC 5.3.1.9). Catalysed by glucose-6-phosphate isomerase: pgi (A6070_03470).
10) alpha-D-Glucose 6-phosphate <=> beta-D-Glucose 6-phosphate (R02739, EC 5.3.1.9). Catalysed by glucose-6-phosphate isomerase: pgi.

Reaction sequence 3:
1) Pyruvate <=> (S)-2-Acetolactate. (S)-2-Acetolactate + CO2 <=> 2 Pyruvate (R00226, EC 2.2.1.6). Catalysed by acetolactate synthase I/II/III large subunit: A6070_08290, A6070_09495, A6070_14230; acetolactate synthase I/III small subunit: A6070_08285.
2) (S)-2-Acetolactate <=> 3-Hydroxy-3-methyl-2-oxobutanoic acid (R05071, EC 1.1.1.86). Catalysed by ketol-acid reductoisomerase: A6070_02675.
3) 3-Hydroxy-3-methyl-2-oxobutanoic acid => (R)-2,3-Dihydroxy-3-methylbutanoate. (R)-2,3-Dihydroxy-3-methylbutanoate + NADP+ <=> 3-Hydroxy-3-methyl-2-oxobutanoic acid + NADPH + H+ (R04440, EC 1.1.1.86). Catalysed by ketol-acid reductoisomerase: A6070_02675.
Alternative to steps 2-3: (S)-2-Acetolactate => (R)-2,3-Dihydroxy-3-methylbutanoate. (R)-2,3-Dihydroxy-3-methylbutanoate + NADP+ <=> (S)-2-Acetolactate + NADPH + H+ (R04439, EC 1.1.1.86). Catalysed by ketol-acid reductoisomerase: A6070_02675.
4) (R)-2,3-Dihydroxy-3-methylbutanoate <=> 3-Methyl-2-oxobutanoic acid. (R)-2,3-Dihydroxy-3-methylbutanoate <=> 3-Methyl-2-oxobutanoic acid + H2O (R04441, EC 4.2.1.9). Catalysed by dihydroxy-acid dehydratase: A6070_08295.
5) 3-Methyl-2-oxobutanoic acid <=> L-Valine. L-Valine + 2-Oxoglutarate <=> 3-Methyl-2-oxobutanoic acid + L-Glutamate (R01214, EC 2.6.1.42). Catalysed by branched-chain amino acid aminotransferase: A6070_02435, A6070_10490.
6) New starting compound: 2-Oxobutanoate <=> (S)-2-Aceto-2-hydroxybutanoate. Pyruvate + 2-Oxobutanoate <=> (S)-2-Aceto-2-hydroxybutanoate + CO2 (R08648, EC 2.2.1.6). Catalysed by acetolactate synthase I/II/III large subunit: A6070_08290, A6070_09495, A6070_14230; acetolactate synthase I/III small subunit: A6070_08285.
7) (S)-2-Aceto-2-hydroxybutanoate <=> (R)-3-Hydroxy-3-methyl-2-oxopentanoate (R05069, EC 1.1.1.86). Catalysed by ketol-acid reductoisomerase: A6070_02675.
8) (R)-3-Hydroxy-3-methyl-2-oxopentanoate => (R)-2,3-Dihydroxy-3-methylpentanoate. (R)-2,3-Dihydroxy-3-methylpentanoate + NADP+ <=> (R)-3-Hydroxy-3-methyl-2-oxopentanoate + NADPH + H+ (R05068, EC 1.1.1.86). Catalysed by ketol-acid reductoisomerase: A6070_02675.
9) (R)-2,3-Dihydroxy-3-methylpentanoate <=> (S)-3-Methyl-2-oxopentanoic acid. (R)-2,3-Dihydroxy-3-methylpentanoate <=> (S)-3-Methyl-2-oxopentanoic acid + H2O (R05070, EC 4.2.1.9). Catalysed by dihydroxy-acid dehydratase: A6070_08295.
10) (S)-3-Methyl-2-oxopentanoic acid <=> L-Isoleucine. L-Isoleucine + 2-Oxoglutarate <=> (S)-3-Methyl-2-oxopentanoic acid + L-Glutamate (R02199, EC 2.6.1.42). Catalysed by branched-chain amino acid aminotransferase: A6070_02435, A6070_10490.

Reaction sequence 4:
1) L-Aspartate <=> 4-Phospho-L-aspartate. ATP + L-Aspartate <=> ADP + 4-Phospho-L-aspartate (R00480, EC 2.7.2.4). Catalysed by aspartate kinase: A6070_10400.
2) 4-Phospho-L-aspartate <=> L-Aspartate 4-semialdehyde. L-Aspartate 4-semialdehyde + Orthophosphate + NADP+ <=> 4-Phospho-L-aspartate + NADPH + H+ (R02291, EC 1.2.1.11). Catalysed by aspartate-semialdehyde dehydrogenase: A6070_08255.
3) L-Aspartate 4-semialdehyde <=> (2S,4S)-4-Hydroxy-2,3,4,5-tetrahydrodipicolinate. L-Aspartate 4-semialdehyde + Pyruvate <=> (2S,4S)-4-Hydroxy-2,3,4,5-tetrahydrodipicolinate + H2O (R10147, EC 4.3.3.7). Catalysed by 4-hydroxy-tetrahydrodipicolinate synthase: A6070_03210.
4) (2S,4S)-4-Hydroxy-2,3,4,5-tetrahydrodipicolinate <=> 2,3,4,5-Tetrahydrodipicolinate. 2,3,4,5-Tetrahydrodipicolinate + NAD+ + H2O <=> (2S,4S)-4-Hydroxy-2,3,4,5-tetrahydrodipicolinate + NADH + H+ (R04198, EC 1.17.1.8). Catalysed by 4-hydroxy-tetrahydrodipicolinate reductase: A6070_03205. Alternatively: 2,3,4,5-Tetrahydrodipicolinate + NADP+ + H2O <=> (2S,4S)-4-Hydroxy-2,3,4,5-tetrahydrodipicolinate + NADPH + H+ (R04199, EC 1.17.1.8). Catalysed by 4-hydroxy-tetrahydrodipicolinate reductase: A6070_03205.
5) 2,3,4,5-Tetrahydrodipicolinate <=> LL-2,6-Diaminoheptanedioate. LL-2,6-Diaminoheptanedioate + 2-Oxoglutarate <=> 2,3,4,5-Tetrahydrodipicolinate + L-Glutamate + H2O (R07613, EC 2.6.1.83). Catalysed by LL-diaminopimelate aminotransferase: A6070_03200.
6) LL-2,6-Diaminoheptanedioate <=> meso-2,6-Diaminoheptanedioate (R02735, EC 5.1.1.7). Catalysed by diaminopimelate epimerase: A6070_00115.
7) meso-2,6-Diaminoheptanedioate <=> L-Lysine. meso-2,6-Diaminoheptanedioate <=> L-Lysine + CO2 (R00451, EC 4.1.1.20). Catalysed by diaminopimelate decarboxylase: A6070_03215.

Reaction sequence 5:
1) D-Fructose 6-phosphate <=> D-Glucosamine 6-phosphate. L-Glutamine + D-Fructose 6-phosphate <=> L-Glutamate + D-Glucosamine 6-phosphate (R00768, EC 2.6.1.16). Catalysed by glutamine---fructose-6-phosphate transaminase (isomerizing): A6070_01880.
2) D-Glucosamine 6-phosphate <=> alpha-D-Glucosamine 1-phosphate. alpha-D-Glucosamine 1-phosphate <=> D-Glucosamine 6-phosphate (R02060, EC 5.4.2.10). Catalysed by phosphoglucosamine mutase: glmM (A6070_10425).
3) alpha-D-Glucosamine 1-phosphate <=> N-Acetyl-alpha-D-glucosamine 1-phosphate. Acetyl-CoA + alpha-D-Glucosamine 1-phosphate <=> CoA + N-Acetyl-alpha-D-glucosamine 1-phosphate (R05332, EC 2.3.1.157). Catalysed by bifunctional UDP-N-acetylglucosamine pyrophosphorylase / glucosamine-1-phosphate N-acetyltransferase: glmU (A6070_01875).
4) N-Acetyl-alpha-D-glucosamine 1-phosphate <=> UDP-N-acetyl-alpha-D-glucosamine. UTP + N-Acetyl-alpha-D-glucosamine 1-phosphate <=> Diphosphate + UDP-N-acetyl-alpha-D-glucosamine (R00416, EC 2.7.7.23). Catalysed by bifunctional UDP-N-acetylglucosamine pyrophosphorylase / glucosamine-1-phosphate N-acetyltransferase: glmU.
5) UDP-N-acetyl-alpha-D-glucosamine <=> UDP-N-acetyl-3-(1-carboxyvinyl)-D-glucosamine. Phosphoenolpyruvate + UDP-N-acetyl-alpha-D-glucosamine <=> UDP-N-acetyl-3-(1-carboxyvinyl)-D-glucosamine + Orthophosphate (R00660, EC 2.5.1.7). Catalysed by UDP-N-acetylglucosamine 1-carboxyvinyltransferase: A6070_13225.
6) UDP-N-acetyl-3-(1-carboxyvinyl)-D-glucosamine <=> UDP-N-acetylmuramate. UDP-N-acetylmuramate + NAD+ <=> UDP-N-acetyl-3-(1-carboxyvinyl)-D-glucosamine + NADH + H+ (R03191, EC 1.3.1.98). Catalysed by UDP-N-acetylmuramate dehydrogenase: A6070_04295. Alternatively: UDP-N-acetylmuramate + NADP+ <=> UDP-N-acetyl-3-(1-carboxyvinyl)-D-glucosamine + NADPH + H+ (R03192, EC 1.3.1.98). Catalysed by UDP-N-acetylmuramate dehydrogenase: A6070_04295.

Reaction sequence 6:
1) Chorismate <=> Anthranilate. Chorismate + Ammonia <=> Anthranilate + Pyruvate + H2O (R00985, EC 4.1.3.27). Catalysed by anthranilate synthase component I: A6070_11930; anthranilate synthase component II: A6070_11925. Alternatively: Chorismate + L-Glutamine <=> Anthranilate + Pyruvate + L-Glutamate (R00986, EC 4.1.3.27). Catalysed by anthranilate synthase component I: A6070_11930; anthranilate synthase component II: A6070_11925.
2) Anthranilate <=> N-(5-Phospho-D-ribosyl)anthranilate. N-(5-Phospho-D-ribosyl)anthranilate + Diphosphate <=> Anthranilate + 5-Phospho-alpha-D-ribose 1-diphosphate (R01073, EC 2.4.2.18). Catalysed by anthranilate phosphoribosyltransferase: A6070_11920.
3) N-(5-Phospho-D-ribosyl)anthranilate <=> 1-(2-Carboxyphenylamino)-1-deoxy-D-ribulose 5-phosphate (R03509, EC 5.3.1.24). Catalysed by phosphoribosylanthranilate isomerase: A6070_11910.
4) 1-(2-Carboxyphenylamino)-1-deoxy-D-ribulose 5-phosphate <=> Indoleglycerol phosphate. 1-(2-Carboxyphenylamino)-1-deoxy-D-ribulose 5-phosphate <=> Indoleglycerol phosphate + CO2 + H2O (R03508, EC 4.1.1.48). Catalysed by indole-3-glycerol phosphate synthase: A6070_11915.
5) Indoleglycerol phosphate <=> L-Tryptophan. L-Serine + Indoleglycerol phosphate <=> L-Tryptophan + D-Glyceraldehyde 3-phosphate + H2O (R02722, EC 4.2.1.20). Catalysed by tryptophan synthase alpha chain: A6070_04090; tryptophan synthase beta chain: A6070_04095, A6070_04955.

Reaction sequence 7:
1) L-Aspartate <=> 4-Phospho-L-aspartate. Reaction R00480 (A6070_10400), as in step 1 of reaction sequence 4.
2) 4-Phospho-L-aspartate <=> L-Aspartate 4-semialdehyde. Reaction R02291 (A6070_08255), as in step 2 of reaction sequence 4.
3) L-Aspartate 4-semialdehyde <=> L-Homoserine. L-Homoserine + NAD+ <=> L-Aspartate 4-semialdehyde + NADH + H+ (R01773, EC 1.1.1.3). Catalysed by homoserine dehydrogenase: A6070_05990. Alternatively: L-Homoserine + NADP+ <=> L-Aspartate 4-semialdehyde + NADPH + H+ (R01775, EC 1.1.1.3). Catalysed by homoserine dehydrogenase: A6070_05990.
4) L-Homoserine <=> O-Phospho-L-homoserine. ATP + L-Homoserine <=> ADP + O-Phospho-L-homoserine (R01771, EC 2.7.1.39). Catalysed by homoserine kinase type II: A6070_03940.
5) O-Phospho-L-homoserine <=> L-Threonine. O-Phospho-L-homoserine + H2O <=> L-Threonine + Orthophosphate (R01466, EC 4.2.3.1). Catalysed by threonine synthase: A6070_07640.

Reaction sequence 8:
1) Chorismate <=> 3-[(1-Carboxyvinyl)oxy]benzoate. Chorismate <=> 3-[(1-Carboxyvinyl)oxy]benzoate + H2O (R10666, EC 4.2.1.151). Catalysed by chorismate dehydratase: A6070_04595.
2) 3-[(1-Carboxyvinyl)oxy]benzoate <=> 6-Amino-6-deoxyfutalosine. S-Adenosyl-L-methionine + 3-[(1-Carboxyvinyl)oxy]benzoate + H2O <=> 6-Amino-6-deoxyfutalosine + L-Methionine + HCO3- (R10667, EC 2.5.1.120). Catalysed by aminodeoxyfutalosine synthase: A6070_14130.
3) 6-Amino-6-deoxyfutalosine <=> Futalosine. 6-Amino-6-deoxyfutalosine + H2O <=> Futalosine + Ammonia (R10695, EC 3.5.4.40). Catalysed by aminodeoxyfutalosine deaminase: A6070_07875.
4) Futalosine <=> Dehypoxanthine futalosine. Futalosine + H2O <=> Dehypoxanthine futalosine + Hypoxanthine (R08587, EC 3.2.2.26). Catalysed by futalosine hydrolase: A6070_00960.
5) Dehypoxanthine futalosine <=> Cyclic dehypoxanthine futalosine. Dehypoxanthine futalosine + S-Adenosyl-L-methionine <=> Cyclic dehypoxanthine futalosine + 5'-Deoxyadenosine + L-Methionine (R08588, EC 1.21.98.1). Catalysed by cyclic dehypoxanthinyl futalosine synthase: A6070_14125.
6) Cyclic dehypoxanthine futalosine <=> 1,4-Dihydroxy-6-naphthoate. Cyclic dehypoxanthine futalosine <=> 1,4-Dihydroxy-6-naphthoate + Glycerone (R08589, EC 4.1.99.29). Catalysed by 5,8-dihydroxy-2-naphthoate synthase: A6070_00955.

Reaction sequence 9:
1) L-Glutamate <=> N-Acetyl-L-glutamate. Acetyl-CoA + L-Glutamate <=> CoA + N-Acetyl-L-glutamate (R00259, EC 2.3.1.1). Catalysed by amino-acid N-acetyltransferase: A6070_03785; glutamate N-acetyltransferase / amino-acid N-acetyltransferase: A6070_03800.
2) N-Acetyl-L-glutamate <=> N-Acetyl-L-glutamate 5-phosphate. ATP + N-Acetyl-L-glutamate <=> ADP + N-Acetyl-L-glutamate 5-phosphate (R02649, EC 2.7.2.8). Catalysed by acetylglutamate kinase: A6070_03250.
3) N-Acetyl-L-glutamate 5-phosphate <=> N-Acetyl-L-glutamate 5-semialdehyde. N-Acetyl-L-glutamate 5-semialdehyde + Orthophosphate + NADP+ <=> N-Acetyl-L-glutamate 5-phosphate + NADPH + H+ (R03443, EC 1.2.1.38). Catalysed by N-acetyl-gamma-glutamyl-phosphate reductase: argC (A6070_08230).
4) N-Acetyl-L-glutamate 5-semialdehyde <=> N-Acetylornithine. N-Acetylornithine + 2-Oxoglutarate <=> N-Acetyl-L-glutamate 5-semialdehyde + L-Glutamate (R02283, EC 2.6.1.11). Catalysed by acetylornithine/N-succinyldiaminopimelate aminotransferase: A6070_03245.
5) N-Acetylornithine <=> L-Ornithine. N-Acetylornithine + L-Glutamate <=> L-Ornithine + N-Acetyl-L-glutamate (R02282, EC 2.3.1.35). Catalysed by glutamate N-acetyltransferase / amino-acid N-acetyltransferase: A6070_03800.

Reaction sequence 10:
1) IMP <=> Xanthosine 5'-phosphate. IMP + NAD+ + H2O <=> Xanthosine 5'-phosphate + NADH + H+ (R01130, EC 1.1.1.205). Catalysed by IMP dehydrogenase: A6070_09190.
2) Xanthosine 5'-phosphate <=> GMP. ATP + Xanthosine 5'-phosphate + Ammonia <=> AMP + Diphosphate + GMP (R01230, EC 6.3.5.2). Catalysed by GMP synthase (glutamine-hydrolysing): guaA (A6070_09185). Alternatively: ATP + Xanthosine 5'-phosphate + L-Glutamine + H2O <=> AMP + Diphosphate + GMP + L-Glutamate (R01231, EC 6.3.5.2). Catalysed by GMP synthase (glutamine-hydrolysing): guaA.
3) GMP <=> GDP. ATP + GMP <=> ADP + GDP (R00332, EC 2.7.4.8). Catalysed by guanylate kinase: A6070_05155.
4) GDP <=> GTP. ATP + GDP <=> ADP + GTP (R00330, EC 2.7.4.6). Catalysed by nucleoside-diphosphate kinase: A6070_08855.

Reaction sequence 11:
1) Sedoheptulose 7-phosphate <=> D-glycero-beta-D-manno-Heptose 7-phosphate (R05645, EC 5.3.1.28). Catalysed by D-sedoheptulose 7-phosphate isomerase: A6070_00080, A6070_05100.
2) D-glycero-beta-D-manno-Heptose 7-phosphate <=> D-glycero-beta-D-manno-Heptose 1,7-bisphosphate. ATP + D-glycero-beta-D-manno-Heptose 7-phosphate <=> ADP + D-glycero-beta-D-manno-Heptose 1,7-bisphosphate (R05646, EC 2.7.1.167). Catalysed by D-beta-D-heptose 7-phosphate kinase / D-beta-D-heptose 1-phosphate adenosyltransferase: A6070_05140.
3) D-glycero-beta-D-manno-Heptose 1,7-bisphosphate <=> D-glycero-beta-D-manno-Heptose 1-phosphate. D-glycero-beta-D-manno-Heptose 1,7-bisphosphate + H2O <=> D-glycero-beta-D-manno-Heptose 1-phosphate + Orthophosphate (R05647, EC 3.1.3.82). Catalysed by D-glycero-D-manno-heptose 1,7-bisphosphate phosphatase: A6070_05145.
4) D-glycero-beta-D-manno-Heptose 1-phosphate <=> ADP-D-glycero-beta-D-manno-heptose. ATP + D-glycero-beta-D-manno-Heptose 1-phosphate <=> Diphosphate + ADP-D-glycero-beta-D-manno-heptose (R05644, EC 2.7.7.70). Catalysed by D-beta-D-heptose 7-phosphate kinase / D-beta-D-heptose 1-phosphate adenosyltransferase: A6070_05140.
5) ADP-D-glycero-beta-D-manno-heptose <=> ADP-L-glycero-beta-D-manno-heptose (R05176, EC 5.1.3.20). Catalysed by ADP-L-glycero-D-manno-heptose 6-epimerase: A6070_00410.

Reaction sequence 12:
1) Pantothenate <=> D-4'-Phosphopantothenate. ATP + Pantothenate <=> ADP + D-4'-Phosphopantothenate (R03018, EC 2.7.1.33). Catalysed by type III pantothenate kinase: A6070_08590.
2) D-4'-Phosphopantothenate <=> (R)-4'-Phosphopantothenoyl-L-cysteine. CTP + D-4'-Phosphopantothenate + L-Cysteine <=> CMP + Diphosphate + (R)-4'-Phosphopantothenoyl-L-cysteine (R04231, EC 6.3.2.5). Catalysed by phosphopantothenoylcysteine decarboxylase / phosphopantothenate---cysteine ligase: A6070_08795.
3) (R)-4'-Phosphopantothenoyl-L-cysteine <=> Pantetheine 4'-phosphate. (R)-4'-Phosphopantothenoyl-L-cysteine <=> Pantetheine 4'-phosphate + CO2 (R03269, EC 4.1.1.36). Catalysed by phosphopantothenoylcysteine decarboxylase / phosphopantothenate---cysteine ligase: A6070_08795.
4) Pantetheine 4'-phosphate <=> Dephospho-CoA. ATP + Pantetheine 4'-phosphate <=> Diphosphate + Dephospho-CoA (R03035, EC 2.7.7.3). Catalysed by pantetheine-phosphate adenylyltransferase: coaD (A6070_07065).
5) Dephospho-CoA <=> CoA. ATP + Dephospho-CoA <=> ADP + CoA (R00130, EC 2.7.1.24). Catalysed by dephospho-CoA kinase: A6070_11795.

Reaction sequence 13:
1) Pimeloyl-[acyl-carrier protein] <=> 8-Amino-7-oxononanoate. Pimeloyl-[acyl-carrier protein] + L-Alanine <=> 8-Amino-7-oxononanoate + Acyl-carrier protein + CO2 (R10124, EC 2.3.1.47). Catalysed by 8-amino-7-oxononanoate synthase: A6070_06915.
2) New starting compound: Pimeloyl-CoA <=> 8-Amino-7-oxononanoate. Pimeloyl-CoA + L-Alanine <=> 8-Amino-7-oxononanoate + CoA + CO2 (R03210, EC 2.3.1.47). Catalysed by 8-amino-7-oxononanoate synthase: A6070_06915.
3) 8-Amino-7-oxononanoate <=> 7,8-Diaminononanoate. S-Adenosyl-L-methionine + 8-Amino-7-oxononanoate <=> S-Adenosyl-4-methylthio-2-oxobutanoate + 7,8-Diaminononanoate (R03231, EC 2.6.1.62). Catalysed by adenosylmethionine---8-amino-7-oxononanoate aminotransferase: A6070_06035.
4) 7,8-Diaminononanoate <=> Dethiobiotin. ATP + 7,8-Diaminononanoate + CO2 <=> ADP + Orthophosphate + Dethiobiotin (R03182, EC 6.3.3.3). Catalysed by dethiobiotin synthetase: A6070_06030.
5) Dethiobiotin <=> Biotin. Dethiobiotin + Sulfur donor + 2 S-Adenosyl-L-methionine + 2 e- + 2 H+ <=> Biotin + 2 L-Methionine + 2 5'-Deoxyadenosine (R01078, EC 2.8.1.6). Catalysed by biotin synthase: A6070_06025, A6070_07110.

Reaction sequence 14:
1) IMP <=> N6-(1,2-Dicarboxyethyl)-AMP. GTP + IMP + L-Aspartate <=> GDP + Orthophosphate + N6-(1,2-Dicarboxyethyl)-AMP (R01135, EC 6.3.4.4). Catalysed by adenylosuccinate synthase: A6070_14320.
2) N6-(1,2-Dicarboxyethyl)-AMP <=> AMP. N6-(1,2-Dicarboxyethyl)-AMP <=> Fumarate + AMP (R01083, EC 4.3.2.2). Catalysed by adenylosuccinate lyase: A6070_13090.
3) AMP <=> ADP. ATP + AMP <=> 2 ADP (R00127, EC 2.7.4.3). Catalysed by adenylate kinase: A6070_11965.
4) ADP <=> ATP. ATP + NDP <=> ADP + Nucleoside triphosphate (R00331, EC 2.7.4.6). Catalysed by nucleoside-diphosphate kinase: A6070_08855.

Reaction sequence 15:
1) D-Ribulose 5-phosphate <=> D-Arabinose 5-phosphate. D-Arabinose 5-phosphate <=> D-Ribulose 5-phosphate (R01530, EC 5.3.1.13). Catalysed by arabinose-5-phosphate isomerase: A6070_08460.
2) D-Arabinose 5-phosphate <=> 3-Deoxy-D-manno-octulosonate 8-phosphate. 3-Deoxy-D-manno-octulosonate 8-phosphate + Orthophosphate <=> Phosphoenolpyruvate + D-Arabinose 5-phosphate + H2O (R03254, EC 2.5.1.55). Catalysed by 2-dehydro-3-deoxyphosphooctonate aldolase (KDO 8-P synthase): A6070_08465.
3) 3-Deoxy-D-manno-octulosonate 8-phosphate <=> 3-Deoxy-D-manno-octulosonate. 3-Deoxy-D-manno-octulosonate 8-phosphate + H2O <=> 3-Deoxy-D-manno-octulosonate + Orthophosphate (R03350, EC 3.1.3.45). Catalysed by 3-deoxy-D-manno-octulosonate 8-phosphate phosphatase (KDO 8-P phosphatase): A6070_08455.
4) 3-Deoxy-D-manno-octulosonate <=> CMP-3-deoxy-D-manno-octulosonate. CTP + 3-Deoxy-D-manno-octulosonate <=> Diphosphate + CMP-3-deoxy-D-manno-octulosonate (R03351, EC 2.7.7.38). Catalysed by 3-deoxy-manno-octulosonate cytidylyltransferase (CMP-KDO synthetase): A6070_08475.

Reaction sequence 16 (genes listed for only part of it):
1) Acetyl-CoA <=> Malonyl-CoA. ATP + Acetyl-CoA + HCO3- <=> ADP + Orthophosphate + Malonyl-CoA (R00742, EC 6.4.1.2). Catalysed by acetyl-CoA carboxylase, biotin carboxylase subunit: A6070_04585; acetyl-CoA carboxylase carboxyl transferase subunit alpha: A6070_09160; acetyl-CoA carboxylase carboxyl transferase subunit beta: A6070_11895; acetyl-CoA carboxylase biotin carboxyl carrier protein: A6070_04580.
2) Malonyl-CoA <=> Malonyl-[acyl-carrier protein]. Malonyl-CoA + Acyl-carrier protein <=> CoA + Malonyl-[acyl-carrier protein] (R01626, EC 2.3.1.39). Catalysed by [acyl-carrier-protein] S-malonyltransferase: A6070_05925.
3) From the substrate of step 1: Acetyl-CoA <=> Acetyl-[acyl-carrier protein]. Reaction R01624. No gene is listed for this step.
4) Acetyl-[acyl-carrier protein] + Malonyl-[acyl-carrier protein] <=> Acetoacetyl-[acp]. Acetyl-[acyl-carrier protein] + Malonyl-[acyl-carrier protein] <=> Acetoacetyl-[acp] + CO2 + Acyl-carrier protein (R04355, EC 2.3.1.179). Catalysed by 3-oxoacyl-[acyl-carrier-protein] synthase II: A6070_05940.
Alternative to steps 3-4: Acetyl-CoA + Malonyl-[acyl-carrier protein] <=> Acetoacetyl-[acp]. Acetyl-CoA + Malonyl-[acyl-carrier protein] <=> Acetoacetyl-[acp] + CoA + CO2 (R10707, EC 2.3.1.180). Catalysed by 3-oxoacyl-[acyl-carrier-protein] synthase III: A6070_01225, A6070_05920.

Reaction sequence 17:
1) Octanoyl-[acp] <=> [Lipoyl-carrier protein E2]-N6-octanoyl-L-lysine. Octanoyl-[acp] + Lipoyl-carrier protein E2 <=> [Lipoyl-carrier protein E2]-N6-octanoyl-L-lysine + Acyl-carrier protein (R12427, EC 2.3.1.181). Catalysed by lipoyl(octanoyl) transferase: A6070_01800.
2) [Lipoyl-carrier protein E2]-N6-octanoyl-L-lysine <=> Enzyme N6-(dihydrolipoyl)lysine. [Lipoyl-carrier protein E2]-N6-octanoyl-L-lysine + [Fe-S] cluster scaffold protein carrying a [4Fe-4S]2+ cluster + 2 S-Adenosyl-L-methionine + 2 Reduced [2Fe-2S] ferredoxin + 8 H+ <=> Enzyme N6-(dihydrolipoyl)lysine + [Fe-S] cluster scaffold protein + 2 Hydrogen sulfide + 4 Fe2+ + 2 L-Methionine + 2 5'-Deoxyadenosine + 2 Oxidized [2Fe-2S] ferredoxin (R12423, EC 2.8.1.8). Catalysed by lipoyl synthase: A6070_01775.
3) From the substrate of step 1: Octanoyl-[acp] <=> [Glycine cleavage system H]-N6-octanoyl-L-lysine. Octanoyl-[acp] + Glycine cleavage system H <=> [Glycine cleavage system H]-N6-octanoyl-L-lysine + Acyl-carrier protein (R12428, EC 2.3.1.181). Catalysed by lipoyl(octanoyl) transferase: A6070_01800.
4) [Glycine cleavage system H]-N6-octanoyl-L-lysine <=> Dihydrolipoylprotein. [Glycine cleavage system H]-N6-octanoyl-L-lysine + [Fe-S] cluster scaffold protein carrying a [4Fe-4S]2+ cluster + 2 S-Adenosyl-L-methionine + 2 Reduced [2Fe-2S] ferredoxin + 8 H+ <=> Dihydrolipoylprotein + [Fe-S] cluster scaffold protein + 2 Hydrogen sulfide + 4 Fe2+ + 2 L-Methionine + 2 5'-Deoxyadenosine + 2 Oxidized [2Fe-2S] ferredoxin (R12424, EC 2.8.1.8). Catalysed by lipoyl synthase: A6070_01775.

Reaction sequence 18:
1) L-Glutamate <=> L-Glutamyl 5-phosphate. ATP + L-Glutamate <=> ADP + L-Glutamyl 5-phosphate (R00239, EC 2.7.2.11). Catalysed by glutamate 5-kinase: A6070_02470.
2) L-Glutamyl 5-phosphate <=> L-Glutamate 5-semialdehyde. L-Glutamate 5-semialdehyde + Orthophosphate + NADP+ <=> L-Glutamyl 5-phosphate + NADPH + H+ (R03313, EC 1.2.1.41). Catalysed by glutamate-5-semialdehyde dehydrogenase: proA (A6070_02475).
3) L-Glutamate 5-semialdehyde <=> (S)-1-Pyrroline-5-carboxylate. L-Glutamate 5-semialdehyde <=> (S)-1-Pyrroline-5-carboxylate + H2O (R03314). Non-enzymatic.
4) (S)-1-Pyrroline-5-carboxylate <=> L-Proline. L-Proline + NADP+ <=> (S)-1-Pyrroline-5-carboxylate + NADPH + H+ (R01251, EC 1.5.1.2). Catalysed by pyrroline-5-carboxylate reductase: A6070_01945.

Reaction sequence 19:
1) Phosphatidate <=> CDP-diacylglycerol. CTP + Phosphatidate <=> Diphosphate + CDP-diacylglycerol (R01799, EC 2.7.7.41). Catalysed by phosphatidate cytidylyltransferase: A6070_08320.
2) CDP-diacylglycerol <=> Phosphatidylserine. CDP-diacylglycerol + L-Serine <=> CMP + Phosphatidylserine (R01800, EC 2.7.8.8). Catalysed by CDP-diacylglycerol---serine O-phosphatidyltransferase: A6070_02070.
3) Phosphatidylserine <=> Phosphatidylethanolamine. Phosphatidylserine <=> Phosphatidylethanolamine + CO2 (R02055, EC 4.1.1.65). Catalysed by phosphatidylserine decarboxylase: A6070_08280.

Reaction sequence 20:
1) Carbamoyl phosphate + L-Ornithine <=> L-Citrulline. Carbamoyl phosphate + L-Ornithine <=> Orthophosphate + L-Citrulline (R01398, EC 2.1.3.3). Catalysed by ornithine carbamoyltransferase: A6070_03240.
2) L-Citrulline + L-Aspartate <=> N-(L-Arginino)succinate. ATP + L-Citrulline + L-Aspartate <=> AMP + Diphosphate + N-(L-Arginino)succinate (R01954, EC 6.3.4.5). Catalysed by argininosuccinate synthase: A6070_03230.
3) N-(L-Arginino)succinate <=> L-Arginine + Fumarate. N-(L-Arginino)succinate <=> Fumarate + L-Arginine (R01086, EC 4.3.2.1). Catalysed by argininosuccinate lyase: A6070_03225.

Reaction sequence 21:
1) D-Fructose 6-phosphate <=> D-Mannose 6-phosphate. D-Mannose 6-phosphate <=> D-Fructose 6-phosphate (R00772, EC 5.3.1.8). Catalysed by mannose-1-phosphate guanylyltransferase / mannose-6-phosphate isomerase: cpsB (A6070_06215).
2) D-Mannose 6-phosphate <=> D-Mannose 1-phosphate (R01818, EC 5.4.2.8). Catalysed by phosphomannomutase: A6070_06225; mannose-1-phosphate guanylyltransferase / phosphomannomutase: A6070_01445.
3) D-Mannose 1-phosphate <=> GDP-mannose. GTP + D-Mannose 1-phosphate <=> Diphosphate + GDP-mannose (R00885, EC 2.7.7.13). Catalysed by mannose-1-phosphate guanylyltransferase / mannose-6-phosphate isomerase: cpsB; mannose-1-phosphate guanylyltransferase / phosphomannomutase: A6070_01445.

Reaction sequence 22:
1) L-Serine <=> O-Acetyl-L-serine. L-Serine + Acetyl-CoA <=> O-Acetyl-L-serine + CoA (R00586, EC 2.3.1.30). Catalysed by serine O-acetyltransferase: A6070_08055.
2) O-Acetyl-L-serine + Hydrogen sulfide <=> L-Cysteine. O-Acetyl-L-serine + Hydrogen sulfide <=> L-Cysteine + Acetate (R00897, EC 2.5.1.47). Catalysed by cysteine synthase: A6070_03160.

Reaction sequence 23:
1) Acetyl-CoA <=> Acetyl phosphate. Acetyl-CoA + Orthophosphate <=> CoA + Acetyl phosphate (R00230, EC 2.3.1.8). Catalysed by phosphate acetyltransferase: A6070_02590, A6070_10750, A6070_13995; putative phosphotransacetylase: A6070_13845.
2) Acetyl phosphate <=> Acetate. ATP + Acetate <=> ADP + Acetyl phosphate (R00315, EC 2.7.2.1). Catalysed by acetate kinase: A6070_02585, A6070_03035.

Reaction sequence 24:
1) GDP-mannose <=> GDP-4-dehydro-6-deoxy-D-mannose. GDP-mannose <=> GDP-4-dehydro-6-deoxy-D-mannose + H2O (R00888, EC 4.2.1.47). Catalysed by GDPmannose 4,6-dehydratase: A6070_06185.
2) GDP-4-dehydro-6-deoxy-D-mannose <=> GDP-L-fucose. GDP-L-fucose + NADP+ <=> GDP-4-dehydro-6-deoxy-D-mannose + NADPH + H+ (R05692, EC 1.1.1.271). Catalysed by GDP-L-fucose synthase: A6070_06205.

Reaction sequence 25:
1) UDP-glucose <=> UDP-glucuronate. UDP-glucose + H2O + 2 NAD+ <=> UDP-glucuronate + 2 NADH + 2 H+ (R00286, EC 1.1.1.22). Catalysed by UDPglucose 6-dehydrogenase: A6070_06065.
2) UDP-glucuronate <=> UDP-D-galacturonate (R01385, EC 5.1.3.6). Catalysed by UDP-glucuronate 4-epimerase: A6070_06075.

Reaction sequence 26:
1) UDP-glucose <=> UDP-alpha-D-galactose (R00291, EC 5.1.3.2). Catalysed by UDP-glucose 4-epimerase: A6070_06120.
2) UDP-alpha-D-galactose <=> UDP-alpha-D-galactofuranose (R00505, EC 5.4.99.9). Catalysed by UDP-galactopyranose mutase: A6070_13035.

Reaction sequence 27:
1) Acetyl-CoA <=> Pyruvate. 2 Reduced ferredoxin + Acetyl-CoA + CO2 + 2 H+ <=> 2 Oxidized ferredoxin + Pyruvate + CoA (R01196, EC 1.2.7.1, 1.2.7.11). Catalysed by pyruvate ferredoxin oxidoreductase alpha subunit: A6070_04930; pyruvate ferredoxin oxidoreductase beta subunit: A6070_04935; pyruvate ferredoxin oxidoreductase gamma subunit: A6070_04925; 2-oxoglutarate/2-oxoacid ferredoxin oxidoreductase subunit alpha: A6070_09540, A6070_10130; 2-oxoglutarate/2-oxoacid ferredoxin oxidoreductase subunit beta: A6070_07440, A6070_09535, A6070_10135.
2) Pyruvate <=> Phosphoenolpyruvate. ATP + Pyruvate + Orthophosphate <=> AMP + Phosphoenolpyruvate + Diphosphate (R00206, EC 2.7.9.1). Catalysed by pyruvate, orthophosphate dikinase: A6070_12715.
3) Phosphoenolpyruvate <=> Oxaloacetate. Orthophosphate + Oxaloacetate <=> H2O + Phosphoenolpyruvate + CO2 (R00345, EC 4.1.1.31). Catalysed by phosphoenolpyruvate carboxylase: A6070_12600.
Alternative to steps 2-3: Pyruvate <=> Oxaloacetate. ATP + Pyruvate + HCO3- <=> ADP + Orthophosphate + Oxaloacetate (R00344, EC 6.4.1.1). Catalysed by pyruvate carboxylase: A6070_08535.
4) Oxaloacetate <=> (S)-Malate. Reaction R00342 (A6070_10105), as in step 10 of reaction sequence 1.
5) (S)-Malate <=> Fumarate. Reaction R01082 (aspA), as in step 9 of reaction sequence 1.

Name of this pathway: Metabolic pathways - Syntrophotalea acetylenica
KEGG pathway pace01100
Class: Pathway map
